# Degradation of aromatic compounds - Kutzneria buriramensis
KEGG pathway kbr01220
Organism: Kutzneria buriramensis (Prokaryotes > Bacteria > Actinomycetota > Kutzneria)
Projected from a reference pathway through KEGG orthologs, so not all of it need apply to this organism.
Only part of this genome's gene assignments is listed here.
Class: Pathway map

## Reactions
- gamma-Oxalocrotonate => 2-Hydroxy-2,4-pentadienoate. gamma-Oxalocrotonate <=> 2-Hydroxy-2,4-pentadienoate + CO2 (R02602, EC 4.1.1.77). Catalysed by 2-oxo-3-hexenedioate decarboxylase: Q4V65_45075.
- 2-Hydroxy-2,4-pentadienoate => 4-Hydroxy-2-oxopentanoate. 2-Hydroxy-2,4-pentadienoate + H2O <=> 4-Hydroxy-2-oxopentanoate (R02601, EC 4.2.1.80). Catalysed by 2-keto-4-pentenoate hydratase: Q4V65_45090.
- 4-Hydroxy-2-oxopentanoate => Pyruvate + Acetaldehyde. Acetaldehyde + Pyruvate <=> 4-Hydroxy-2-oxopentanoate (R00750, EC 4.1.3.39). Catalysed by 4-hydroxy 2-oxovalerate aldolase: dmpG (Q4V65_43155), dmpG (Q4V65_45080).
- 2-Oxo-5-methyl-cis-muconate => 2-Hydroxy-cis-hex-2,4-dienoate. 2-Oxo-5-methyl-cis-muconate <=> 2-Hydroxy-cis-hex-2,4-dienoate + CO2 (R05374, EC 4.1.1.77). Catalysed by 2-oxo-3-hexenedioate decarboxylase: Q4V65_45075.
- trans-Cinnamate => cis-3-(3-Carboxyethenyl)-3,5-cyclohexadiene-1,2-diol. trans-Cinnamate + Oxygen + NADH + H+ <=> cis-3-(3-Carboxyethenyl)-3,5-cyclohexadiene-1,2-diol + NAD+ (R06783, EC 1.14.12.19). Catalysed by 3-phenylpropionate/trans-cinnamate dioxygenase ferredoxin component: Q4V65_43570.
- p-Tolualdehyde => Toluate. p-Tolualdehyde + NADP+ + H2O <=> Toluate + NADPH + H+ (R05289, EC 1.2.1.28). Catalysed by benzaldehyde dehydrogenase (NAD): Q4V65_27435.
- 2-Methylbenzaldehyde => o-Toluate. 2-Methylbenzaldehyde + NADP+ + H2O <=> o-Toluate + NADPH + H+ (R05663, EC 1.2.1.28). Catalysed by benzaldehyde dehydrogenase (NAD): Q4V65_27435.
- 3-Methylbenzaldehyde => m-Methylbenzoate. 3-Methylbenzaldehyde + NADP+ + H2O <=> m-Methylbenzoate + NADPH + H+ (R05664, EC 1.2.1.28). Catalysed by benzaldehyde dehydrogenase (NAD): Q4V65_27435.
- 2,3-Dihydroxy-p-cumate => 2-Hydroxy-3-carboxy-6-oxo-7-methylocta-2,4-dienoate. 2,3-Dihydroxy-p-cumate + Oxygen <=> 2-Hydroxy-3-carboxy-6-oxo-7-methylocta-2,4-dienoate (R05248, EC 1.13.11.-). Catalysed by 2,3-dihydroxy-p-cumate/2,3-dihydroxybenzoate 3,4-dioxygenase: Q4V65_45125.
- 2-Hydroxy-3-carboxy-6-oxo-7-methylocta-2,4-dienoate => 2-Hydroxy-6-oxo-7-methylocta-2,4-dienoate. 2-Hydroxy-3-carboxy-6-oxo-7-methylocta-2,4-dienoate <=> 2-Hydroxy-6-oxo-7-methylocta-2,4-dienoate + CO2 (R05377, EC 4.1.1.-). Catalysed by HCOMODA/2-hydroxy-3-carboxy-muconic semialdehyde decarboxylase: Q4V65_45120.
- Benzaldehyde => Benzoate. Benzaldehyde + NAD+ + H2O <=> Benzoate + NADH + H+ (R01419, EC 1.2.1.28). Catalysed by benzaldehyde dehydrogenase (NAD): Q4V65_27435.
- 3,4-Dihydroxybenzoate => 3-Carboxy-cis,cis-muconate. 3,4-Dihydroxybenzoate + Oxygen <=> 3-Carboxy-cis,cis-muconate (R01631, EC 1.13.11.3). Catalysed by protocatechuate 3,4-dioxygenase, alpha subunit: pcaG (Q4V65_12815); protocatechuate 3,4-dioxygenase, beta subunit: pcaH (Q4V65_12810).
- 2-Carboxy-2,5-dihydro-5-oxofuran-2-acetate => 2-Oxo-2,3-dihydrofuran-5-acetate. 2-Carboxy-2,5-dihydro-5-oxofuran-2-acetate <=> 2-Oxo-2,3-dihydrofuran-5-acetate + CO2 (R03470, EC 4.1.1.44). Catalysed by 4-carboxymuconolactone decarboxylase: Q4V65_23820.
- 3-Hydroxybenzaldehyde => 3-Hydroxybenzoate. 3-Hydroxybenzaldehyde + NAD+ + H2O <=> 3-Hydroxybenzoate + NADH + H+ (R07667, EC 1.2.1.28). Catalysed by benzaldehyde dehydrogenase (NAD): Q4V65_27435.
- 3,4-Dihydroxy-9,10-secoandrosta-1,3,5(10)-triene-9,17-dione => 3-Hydroxy-5,9,17-trioxo-4,5:9,10-disecoandrosta-1(10),2-dien-4-oate. 3,4-Dihydroxy-9,10-secoandrosta-1,3,5(10)-triene-9,17-dione + Oxygen <=> 3-Hydroxy-5,9,17-trioxo-4,5:9,10-disecoandrosta-1(10),2-dien-4-oate (R04597, EC 1.13.11.25). Catalysed by 3,4-dihydroxy-9,10-secoandrosta-1,3,5(10)-triene-9,17-dione 4,5-dioxygenase: hsaC (Q4V65_43215).
- Phenylpropanoate => cis-3-(Carboxy-ethyl)-3,5-cyclo-hexadiene-1,2-diol. Phenylpropanoate + Oxygen + NADH + H+ <=> cis-3-(Carboxy-ethyl)-3,5-cyclo-hexadiene-1,2-diol + NAD+ (R06782, EC 1.14.12.19). Catalysed by 3-phenylpropionate/trans-cinnamate dioxygenase ferredoxin component: Q4V65_43570.
